One subsystem of newmethylococcus (xinlia/BuildGEM), a genome-scale metabolic model of an organism or community that the file does not name: 7 reactions and 8 genes.

- D-Allose6-phosphate → D-Allulose6-phosphate in the cytoplasm. D-allose-6-phosphate aldose-ketose-isomerase (EC 5.3.1.6), encoded by MCA0043 or MCA0355.
- D-Fructose 1-phosphate ⇌ 3-Hydroxy-2-oxopropyl phosphate + D-Glyceraldehyde in the cytoplasm. D-fructose 1-phosphate D-glyceraldehyde-3-phosphate-lyase (EC 4.1.2.13), encoded by MCA3041 or MCA3047.
- D-Mannose 6-phosphate ⇌ beta-D-Fructose 6-phosphate in the cytoplasm. D-mannose-6-phosphate aldose-ketose-isomerase (EC 5.3.1.8), encoded by MCA2033.
- D-Mannose 6-phosphate ⇌ alpha-D-Mannose 1-phosphate in the cytoplasm. D-mannose 6-phosphate 1,6-phosphomutase (EC 5.4.2.8), encoded by MCA2782.
- Guanosine 5'-triphosphate + alpha-D-Mannose 1-phosphate → Diphosphoric acid + GDP-alpha-D-mannose in the cytoplasm. GTP:alpha-D-mannose-1-phosphate guanylyltransferase (EC 2.7.7.13), encoded by MCA2033.
- GDP-alpha-D-mannose → H2O + GDP-4-dehydro-6-deoxy-alpha-D-mannose in the cytoplasm. GDP-alpha-D-mannose 4,6-hydro-lyase (GDP-4-dehydro-alpha-D-rhamnose-forming); (EC 4.2.1.47), encoded by MCA1146.
- Hydron + Reduced nicotinamide adenine dinucleotide phosphate + GDP-4-dehydro-6-deoxy-alpha-D-mannose → NADP+ + GDP-beta-L-fucose in the cytoplasm. GDP-L-fucose:NADP+ 4-oxidoreductase (3,5-epimerizing) (EC 1.1.1.271), encoded by MCA1147.

Genes: MCA0043, MCA0355, MCA1147, MCA3041, MCA3047, MCA2033, MCA2782, MCA1146

Subsystem: Fructose and mannose metabolism